AGORA2 Streptococcus parauberis NCFD 2020: Vitamin B6 metabolism
Organism: Streptococcus parauberis NCFD 2020
8 reactions and 6 genes.

1. Erythrose 4-phosphate dehydrogenase (E4PD), EC 1.2.1.72
   D-Erythrose 4-phosphate + Water + Nicotinamide adenine dinucleotide <=> 4-Phospho-D-erythronate + 2 proton + Nicotinamide adenine dinucleotide - reduced  (cytosol)
   Genes: 873447.3.1370.peg

2. Erythronate 4-phosphate (4per) dehydrogenase (PERD), EC 1.1.1.290
   4-Phospho-D-erythronate + Nicotinamide adenine dinucleotide <=> proton + Nicotinamide adenine dinucleotide - reduced + 2-Oxo-3-hydroxy-4-phosphobutanoate  (cytosol)
   Genes: 873447.3.1463_4.peg

3. O-Phospho-4-hydroxy-L-threonine:2-oxoglutarate aminotransferase (OHPBAT), EC 2.6.1.52
   L-glutamate + 2-Oxo-3-hydroxy-4-phosphobutanoate <=> 2-Oxoglutarate + O-Phospho-4-hydroxy-L-threonine  (cytosol)
   Genes: 873447.3.1465.peg

4. 4-Hydroxy-L-threonine synthase (4HTHRS), EC 4.2.3.1
   Water + O-Phospho-4-hydroxy-L-threonine => 4-Hydroxy-L-threonine + hydrogenphosphate  (cytosol)
   Genes: thrC [SPB_RS09635] or thrC [WP_003105119.1]

5. Pyridoxine biosynthesis glutamine amidotransferase (PLPS), EC 2.4.2.-
   Glyceraldehyde 3-phosphate + L-glutamine + D-ribulose 5-phosphate(2-) => L-glutamate + 3 Water + proton + hydrogenphosphate + Pyridoxal 5-phosphate  (cytosol)

6. Pyridoxamine Kinase (PYDAMK), EC 2.7.1.35
   ATP + Pyridoxamine => ADP + proton + Pyridoxamine 5-phosphate  (cytosol)
   Genes: thrB [WP_003104292.1] or thrB [SPB_RS02190]

7. Pyridoxal Kinase (PYDXK), EC 2.7.1.35
   ATP + Pyridoxal => ADP + proton + Pyridoxal 5-phosphate  (cytosol)
   Genes: 873447.3.1594_12.peg

8. Pyridoxine Kinase (PYDXNK), EC 2.7.1.35
   ATP + Pyridoxine => ADP + proton + Pyridoxine 5-phosphate  (cytosol)
   Genes: thrB [WP_003104292.1] or thrB [SPB_RS02190]

Genes: thrC, 873447.3.1370.peg, 873447.3.1465.peg, 873447.3.1463_4.peg, thrB, 873447.3.1594_12.peg